Nucleotide interconversion in Mycobacterium avium subsp paratuberculosis JQ5
Subsystem of AGORA2 Mycobacterium avium subsp paratuberculosis JQ5, a genome-scale metabolic model of Mycobacterium avium subsp paratuberculosis JQ5, version 2.01. It holds 48 reactions and 52 genes.
Reactions are grouped by the subsystem they have in other AGORA2 strains.

1. Adenylate Kinase (ADK1), EC 2.7.4.3
   AMP + ATP ⇌ 2 ADP  (cytoplasm)
   Genes: WP_003873479.1 or GYW_RS0107170

2. Adenylate Cyclase (ADNCYC), EC 4.6.1.1
   ATP → 3,5-cyclic AMP(1-) + Diphosphate  (cytoplasm)
   Genes: GYW_RS0116940 or GYW_RS0117820 or GYW_RS0109140 or GYW_RS0119380 or GYW_RS0120930 or GYW_RS0106705 or GYW_RS0105735 or GYW_RS0116810 or GYW_RS0111275 or WP_003876230.1 or GYW_RS0121145 or GYW_RS0116810 or GYW_RS0105735 or GYW_RS0106705 or GYW_RS0111275 or GYW_RS0121145 or WP_003876230.1 or GYW_RS0116940 or GYW_RS0117820 or GYW_RS0109140 or GYW_RS0119380 or GYW_RS0120930

3. Adenosine Kinase (ADNK1), EC 2.7.1.20, 2.7.1.74
   Adenosine + ATP → ADP + AMP + H+  (cytoplasm)
   Genes: GYW_RS0100935 or GYW_RS0121195 or WP_003876238.1

4. ADPribose Diphosphatase (ADPRDP), EC 3.6.1.13
   ADPribose + H2O → AMP + 2 H+ + alpha-D-Ribose 5-phosphate  (cytoplasm)
   Genes: GYW_RS0121625 or WP_042632842.1 or WP_003876321.1 or WP_003873717.1 or GYW_RS0105935

5. Adenylosuccinate Synthase (ADSS), EC 6.3.4.4
   L-aspartate + GTP + IMP → N6-(1,2-Dicarboxyethyl)-AMP + GDP + 2 H+ + phosphate  (cytoplasm)
   Genes: WP_003873842.1 or GYW_RS0109000

6. 3, 5-Bisphosphate Nucleotidase (BPNT), EC 3.1.3.7, 3.1.3.97
   H2O + adenosine 3,5-bismonophosphate(4-) → AMP + phosphate  (cytoplasm)

7. Cytidylate Kinase (CMP) (CYTK1), EC 2.7.4.14, 2.7.4.25
   ATP + CMP ⇌ ADP + CDP  (cytoplasm)
   Genes: GYW_RS0121660 or WP_003876328.1

8. Nucleoside-Diphosphate Kinase (ATP:CDP) (NDPK3), EC 2.7.4.6
   ATP + CDP ⇌ ADP + CTP  (cytoplasm)
   Genes: GYW_RS0119290 or WP_003875860.1

9. dCTP deaminase (DCTPD2), EC 3.5.4.13
   CTP + H2O + H+ → Ammonium + UTP  (cytoplasm)
   Genes: WP_003873894.1

10. CTP Synthase (NH3) (CTPS1), EC 6.3.4.2
   ATP + Ammonium + UTP → ADP + CTP + 2 H+ + phosphate  (cytoplasm)
   Genes: GYW_RS0121620 or GYW_RS0121410 or WP_003876281.1

11. Nucleoside-Diphosphate Kinase (ATP:UDP) (NDPK2), EC 2.7.4.6
   ATP + UDP ⇌ ADP + UTP  (cytoplasm)
   Genes: GYW_RS0119290 or WP_003875860.1

12. Ribonucleoside-Diphosphate Reductase (CDP) (RNDR3), EC 1.17.4.1
   CDP + Reduced thioredoxin → dCDP + H2O + Oxidized thioredoxin  (cytoplasm)
   Genes: GYW_RS0114520 and GYW_RS0114515 and GYW_RS0114545

13. Cytidylate Kinase (dCMP) (CYTK2), EC 2.7.4.13, 2.7.4.14, 2.7.4.25
   ATP + dCMP ⇌ ADP + dCDP  (cytoplasm)
   Genes: GYW_RS0121660 or WP_003876328.1

14. Nucleoside-Diphosphate Kinase (ATP:dCDP) (NDPK7), EC 2.7.4.6
   ATP + dCDP ⇌ ADP + dCTP  (cytoplasm)
   Genes: GYW_RS0119290 or WP_003875860.1

15. dCTP deaminase (DCTPD), EC 3.5.4.13
   dCTP + H2O + H+ → dUTP + Ammonium  (cytoplasm)
   Genes: WP_003873894.1

16. Nucleoside-Diphosphate Kinase (ATP:dUDP) (NDPK6), EC 2.7.4.6
   ATP + dUDP ⇌ ADP + dUTP  (cytoplasm)
   Genes: GYW_RS0119290 or WP_003875860.1

17. Deoxyadenosine Deaminase (DADA), EC 3.5.4.4
   2-deoxyadenosine + H2O + H+ → Deoxyinosine + Ammonium  (cytoplasm)
   Genes: GYW_RS0112325

18. Deoxyguanylate Kinase (dGMP:ATP) (DGK1), EC 2.7.4.12, 2.7.4.13, 2.7.4.8
   ATP + dGMP ⇌ ADP + dGDP  (cytoplasm)
   Genes: WP_003872556.1 or GYW_RS0102420 or GYW_RS0102420 or WP_003872556.1

19. Nucleoside-Diphosphate Kinase (ATP:dGDP) (NDPK5), EC 2.7.4.6
   ATP + dGDP ⇌ ADP + dGTP  (cytoplasm)
   Genes: GYW_RS0119290 or WP_003875860.1

20. Nucleoside triphosphate tripolyhydrolase (NTPTP1), EC 3.1.5.1
   dGTP + H2O → Deoxyguanosine + triphosphate(5-)  (cytoplasm)
   Genes: WP_003872507.1

21. adenylate kinase (Inorganic triphosphate) (ADK2), EC 2.7.4.3
   AMP + triphosphate(5-) ⇌ ADP + Diphosphate  (cytoplasm)
   Genes: GYW_RS0107170 or WP_003873479.1

22. Deoxyuridine Kinase (ATP:Deoxyuridine) (DURIK1), EC 2.7.1.145, 2.7.1.21
   ATP + Deoxyuridine → ADP + dUMP + H+  (cytoplasm)
   Genes: WP_003875476.1

23. Thymidylate Synthase (TMDS), EC 2.1.1.45
   dUMP + 5,10-Methylenetetrahydrofolate → 7,8-Dihydrofolate + dTMP  (cytoplasm)
   Genes: GYW_RS0115785 or WP_003875188.1

24. DTMP Kinase (DTMPK), EC 2.7.4.12, 2.7.4.13, 2.7.4.9
   ATP + dTMP → ADP + dTDP  (cytoplasm)

25. Nucleoside-Diphosphate Kinase (ATP:dTDP) (NDPK4), EC 2.7.4.6
   ATP + dTDP ⇌ ADP + dTTP  (cytoplasm)
   Genes: GYW_RS0119290 or WP_003875860.1

26. ATP:dUMP Phosphotransferase (URIDK3), EC 3.2.1.18
   ATP + dUMP ⇌ ADP + dUDP  (cytoplasm)
   Genes: WP_003872556.1 or GYW_RS0102420

27. Guanosine ribohydrolase (GNNUC), EC 3.2.2.1
   Guanosine + H2O → Guanine + D-ribose  (cytoplasm)
   Genes: GYW_RS0112055

28. IMP Dehydrogenase (IMPD), EC 1.1.1.205
   H2O + IMP + NAD+ → H+ + NADH + Xanthosine 5-phosphate  (cytoplasm)
   Genes: GYW_RS0122645 or GYW_RS0111890 or WP_003874394.1

29. GMP Synthase (GMPS2), EC 6.3.5.2
   ATP + L-glutamine + H2O + Xanthosine 5-phosphate → AMP + L-glutamate + GMP + 2 H+ + Diphosphate  (cytoplasm)
   Genes: GYW_RS0112100

30. Guanylate Kinase (GMP:ATP) (GK1), EC 2.7.4.8
   ATP + GMP ⇌ ADP + GDP  (cytoplasm)
   Genes: WP_003872556.1 or GYW_RS0102420 or WP_003872556.1 or GYW_RS0102420

31. guanylate kinase (GMPdATP) (GK2), EC 2.7.4.8
   dATP + GMP ⇌ dADP + GDP  (cytoplasm)
   Genes: WP_003872556.1 or GYW_RS0102420

32. Nucleoside-Diphosphate Kinase (ATP:dADP) (NDPK8), EC 2.7.4.6
   ATP + dADP ⇌ ADP + dATP  (cytoplasm)
   Genes: GYW_RS0119290 or WP_003875860.1

33. ATP:AMP Phosphotransferase Ec:2.7.4.11 (r0345)
   ATP + dAMP(2-) ⇌ ADP + dADP  (cytoplasm)
   Genes: WP_003873479.1 or GYW_RS0107170

34. Inosine hydrolase (INSH), EC 3.2.2.8
   H2O + Inosine → Hypoxanthine + D-ribose  (cytoplasm)
   Genes: GYW_RS0112055

35. Nucleoside-Diphosphate Kinase (ATP:GDP) (NDPK1), EC 2.7.4.6
   ATP + GDP ⇌ ADP + GTP  (cytoplasm)
   Genes: GYW_RS0119290 or WP_003875860.1

36. Nucleoside-Diphosphate Kinase (ATP:DIDP) (NDPK10), EC 2.7.4.6
   ATP + dIDP ⇌ ADP + dITP(4-)  (cytoplasm)
   Genes: WP_003875860.1

37. ATP:nucleoside-phosphate phosphotransferase (NPPH)
   ATP + Nucleoside phosphate ⇌ ADP + Nucleoside diphosphate  (cytoplasm)
   Genes: WP_003872556.1 or GYW_RS0102420

38. Ribonucleoside-Diphosphate Reductase (ADP) (RNDR1), EC 1.17.4.1
   ADP + Reduced thioredoxin → dADP + H2O + Oxidized thioredoxin  (cytoplasm)
   Genes: GYW_RS0114520 and GYW_RS0114515 and GYW_RS0114545

39. Ribonucleoside-Diphosphate Reductase (GDP) (RNDR2), EC 1.17.4.1
   GDP + Reduced thioredoxin → dGDP + H2O + Oxidized thioredoxin  (cytoplasm)
   Genes: GYW_RS0114520 and GYW_RS0114545 and GYW_RS0114515

40. Ribonucleoside-Diphosphate Reductase (UDP) (RNDR4), EC 1.17.4.1
   Reduced thioredoxin + UDP → dUDP + H2O + Oxidized thioredoxin  (cytoplasm)
   Genes: GYW_RS0114520 and GYW_RS0114545 and GYW_RS0114515

41. Sulfate Adenylyltransferase (SADT), EC 2.7.7.4
   ATP + H+ + sulfate → 5-adenylyl sulfate(2-) + Diphosphate  (cytoplasm)
   Genes: GYW_RS0117330 or WP_003875596.1 or GYW_RS0117925

42. Adenylyl-Sulfate Kinase (ADSK), EC 2.7.1.25
   5-adenylyl sulfate(2-) + ATP → ADP + H+ + Phosphoadenosine phosphosulfate  (cytoplasm)
   Genes: GYW_RS0117325

43. Thymidine Kinase (ATP:Thymidine) (TMDK1), EC 2.7.1.145, 2.7.1.21
   ATP + Thymidine → ADP + dTMP + H+  (cytoplasm)
   Genes: WP_003875476.1

44. UMP Kinase (UMPK), EC 2.7.4.14, 2.7.4.22, 2.7.4.4
   ATP + UMP ⇌ ADP + UDP  (cytoplasm)
   Genes: GYW_RS0107170 or WP_003873479.1 or GYW_RS0102420 or WP_003872556.1

45. Guanosine Aminohydrolase (r1384), EC 3.5.4.15
   Guanosine + H2O + H+ ⇌ Ammonium + xanthosine  (cytoplasm)
   Genes: WP_003876212.1 or GYW_RS0121050

46. Xanthosine hydrolase (XTSNH), EC 3.2.2.8
   H2O + xanthosine → D-ribose + Xanthine  (cytoplasm)
   Genes: GYW_RS0112055

47. ITPcytidine 5-phosphotransferase (CYTDK3), EC 2.7.4.14
   Cytidine + ITP(3-) → CMP + H+ + IDP(3-)  (cytoplasm)
   Genes: WP_003876328.1 or GYW_RS0121660

48. Nucleoside-Diphosphate Kinase (ATP:IDP) (NDPK9), EC 2.7.4.6
   ATP + IDP(3-) ⇌ ADP + ITP(3-)  (cytoplasm)
   Genes: GYW_RS0119290 or WP_003875860.1

Genes: WP_003873479.1, GYW_RS0107170, GYW_RS0116940, GYW_RS0117820, GYW_RS0109140, GYW_RS0119380, GYW_RS0120930, GYW_RS0106705, GYW_RS0105735, GYW_RS0116810, GYW_RS0111275, WP_003876230.1, GYW_RS0121145, GYW_RS0100935, GYW_RS0121195, WP_003876238.1, GYW_RS0121625, WP_042632842.1, WP_003876321.1, WP_003873717.1, GYW_RS0105935, GYW_RS0117325, WP_003873842.1, GYW_RS0109000, GYW_RS0121620, GYW_RS0121410, WP_003876281.1, WP_003876328.1, GYW_RS0121660, GYW_RS0112325, WP_003873894.1, WP_003872556.1, GYW_RS0102420, WP_003875476.1, GYW_RS0112100, GYW_RS0112055, GYW_RS0122645, GYW_RS0111890, WP_003874394.1, GYW_RS0119290, WP_003875860.1, WP_003872507.1, GYW_RS0114520, GYW_RS0114515, GYW_RS0114545, GYW_RS0117330, WP_003875596.1, GYW_RS0117925, GYW_RS0115785, WP_003875188.1, WP_003876212.1, GYW_RS0121050